SRR9205994.asm1 (Gibbons-Lab/2021_microbiome_course_data): Transport, solvent extrusion
Organism: an organism or community that the file does not name
15 reactions and 8 genes.
The model file names no subsystems; reactions are grouped by the subsystem or pathway that their identifiers have in BiGG, VMH, KEGG or MetaCyc, so a group may be only a fragment of its pathway.

reaction | equation | compartment | EC | gene rule | PMID
Ampicilin  transport out via proton antiport TtgABC system  cytoplasmexternal | Ampicillin [cytosol] + H+ [periplasm] => Ampicillin [extracellular space] + H+ [cytosol] | several | - | (k141_32_92 and k141_32_93) or (k141_40_177 and k141_40_178) | -
Ampicilin  transport out via proton antiport TtgABC system  periplasmexternal | Ampicillin [periplasm] + H+ [periplasm] => Ampicillin [extracellular space] + H+ [cytosol] | several | - | (k141_32_92 and k141_32_93) or (k141_40_177 and k141_40_178) | -
Chloramphenicol extrusion | Chloramphenicol [cytosol] + H+ [periplasm] => Chloramphenicol [extracellular space] + H+ [cytosol] | several | - | (k141_32_92 and k141_32_93) or (k141_40_177 and k141_40_178) | -
Chloramphenicol extrusion via ABC system | ATP [cytosol] + Chloramphenicol [cytosol] + H2O [cytosol] => ADP [cytosol] + Chloramphenicol [extracellular space] + H+ [cytosol] + Phosphate [cytosol] | several | - | k141_99_34 | -
Formaldehyde extrusion pump | Formaldehyde [cytosol] + H+ [periplasm] => Formaldehyde [extracellular space] + H+ [cytosol] | several | - | k141_101_42 and k141_98_304 and k141_98_306 | -
Indole transport out via proton antiport  cytosolexternal | H+ [periplasm] + Indole [cytosol] => H+ [cytosol] + Indole [extracellular space] | several | - | (k141_32_92 and k141_32_93) or (k141_40_177 and k141_40_178) | -
Indole transport out via proton antiport  periplasmexternal | H+ [periplasm] + Indole [periplasm] => H+ [cytosol] + Indole [extracellular space] | several | - | (k141_32_92 and k141_32_93) or (k141_40_177 and k141_40_178) | -
M xylene  transport out via proton antiport  cytosolexternal | H+ [periplasm] + M-Xylene [cytosol] => H+ [cytosol] + M-Xylene [extracellular space] | several | - | (k141_32_92 and k141_32_93) or (k141_40_177 and k141_40_178) | -
M xylene transport out via proton antiport  periplasmexternal | H+ [periplasm] + M-Xylene [periplasm] => H+ [cytosol] + M-Xylene [extracellular space] | several | - | (k141_32_92 and k141_32_93) or (k141_40_177 and k141_40_178) | -
Phenylethanol extrusiont via ABC system | ATP [cytosol] + H2O [cytosol] + Phenylethyl alcohol [cytosol] => ADP [cytosol] + H+ [cytosol] + Phenylethyl alcohol [extracellular space] + Phosphate [cytosol] | several | - | k141_99_34 | -
P xylene  transport out via proton antiport  cytosolexternal | H+ [periplasm] + P-methyltoluene [cytosol] => H+ [cytosol] + P-methyltoluene [extracellular space] | several | - | (k141_32_92 and k141_32_93) or (k141_40_177 and k141_40_178) | -
P xylene transport out via proton antiport  periplasmexternal | H+ [periplasm] + P-methyltoluene [periplasm] => H+ [cytosol] + P-methyltoluene [extracellular space] | several | - | (k141_32_92 and k141_32_93) or (k141_40_177 and k141_40_178) | -
Toluene  transport out via proton antiport  cytosolexternal | H+ [periplasm] + Toluene [cytosol] => H+ [cytosol] + Toluene [extracellular space] | several | - | (k141_32_92 and k141_32_93) or (k141_40_177 and k141_40_178) | -
Toluene transport out via proton antiport  periplasmexternal | H+ [periplasm] + Toluene [periplasm] => H+ [cytosol] + Toluene [extracellular space] | several | - | (k141_32_92 and k141_32_93) or (k141_40_177 and k141_40_178) | -
Tetracycline transport via TtgABC  system | H+ [periplasm] + Tetracycline [cytosol] => H+ [cytosol] + Tetracycline [extracellular space] | several | - | (k141_32_92 and k141_32_93) or (k141_40_177 and k141_40_178) | -

Genes: k141_32_92, k141_32_93, k141_40_177, k141_40_178, k141_99_34, k141_101_42, k141_98_304, k141_98_306